BiGGr 562_46737: Pyruvate metabolism
Organism: Escherichia coli (genome 562.46737)
9 reactions and 34 genes.
The model file names no subsystems; reactions are grouped by the subsystem or pathway that their identifiers have in BiGG, VMH, KEGG or MetaCyc, so a group may be only a fragment of its pathway.

1. acetate kinase (ACKr), EC 2.7.2.1, 2.7.2.15
   acetate + ATP(4-) <=> acetyl phosphate(2-) + ADP(3-)  (cytosol)
   Genes: BNDDDPBB_01535 or BNDDDPBB_02157 or BNDDDPBB_00700
   Rhea 11352

2. phosphotransacetylase (PTAr), EC 2.3.1.8
   acetyl-CoA(4-) + hydrogenphosphate <=> acetyl phosphate(2-) + coenzyme A(4-)  (cytosol)
   Genes: BNDDDPBB_01534 or BNDDDPBB_01387
   Rhea 19521

3. acetaldehyde dehydrogenase (acetylating) (ACALD), EC 1.2.1.10
   acetaldehyde + coenzyme A(4-) + NAD(1-) <=> acetyl-CoA(4-) + hydron + NADH(2-)  (cytosol)
   Genes: BNDDDPBB_04287 or BNDDDPBB_02984
   Rhea 23288

4. alcohol dehydrogenase (ethanol) (ALCD2x), EC 1.1.1.1, 1.1.1.71
   ethanol + NAD(1-) <=> acetaldehyde + hydron + NADH(2-)  (cytosol)
   Genes: BNDDDPBB_02984 or BNDDDPBB_02587
   Rhea 25290

5. oxaloacetate decarboxylase (OAADC), EC 1.1.1.38, 1.1.1.40, 4.1.1.3
   hydron + oxaloacetate(2-) => carbon dioxide + pyruvate  (cytosol)
   Genes: BNDDDPBB_02156
   Rhea 15641

6. pyruvate formate lyase (PFL), EC 2.3.1.54
   coenzyme A(4-) + pyruvate => acetyl-CoA(4-) + formate  (cytosol)
   Genes: (BNDDDPBB_03696 and BNDDDPBB_03695) or (BNDDDPBB_03696 and BNDDDPBB_00701) or (BNDDDPBB_05127 and BNDDDPBB_05126) or (BNDDDPBB_03696 and BNDDDPBB_03695 and BNDDDPBB_01258)
   Rhea 11844

7. Formate-hydrogen lyase (FHL)
   formate + hydron => carbon dioxide + dihydrogen  (cytosol)
   Genes: (BNDDDPBB_04989 and BNDDDPBB_01354 and BNDDDPBB_01356 and BNDDDPBB_01358 and BNDDDPBB_01361 and BNDDDPBB_01360 and BNDDDPBB_01357 and BNDDDPBB_01353 and BNDDDPBB_01355 and BNDDDPBB_01359 and BNDDDPBB_01362) or (BNDDDPBB_04989 and BNDDDPBB_01115 and BNDDDPBB_01114 and BNDDDPBB_01113 and BNDDDPBB_01117 and BNDDDPBB_01116 and BNDDDPBB_01118)
   Rhea 27610 Closed in the default model.

8. D-lactate dehydrogenase (LDH_D), EC 1.1.1.28
   (R)-lactate + NAD(1-) <=> hydron + NADH(2-) + pyruvate  (cytosol)
   Genes: BNDDDPBB_02504
   Rhea 16369

9. acetyl-CoA synthetase (ACS), EC 6.2.1.1
   acetate + ATP(4-) + coenzyme A(4-) => acetyl-CoA(4-) + adenosine 5'-monophosphate(2-) + diphosphate(3-)  (cytosol)
   Genes: BNDDDPBB_05000
   Rhea 23176